Prochlorococcus marinus subsp. pastoris str. CCMP1986 SEED model (ModelSEED/ProjectNotebooks): Exchange and demand reactions
Organism: Prochlorococcus marinus subsp. pastoris str. CCMP1986
20 reactions.

Boundary reactions, extracellular, both ways: BIOT; Mg; K+; Thiamin; H+; Zn2+; Co2+; Ca2+; Cl-; Phosphate; O2; H2O; Cu2+; fe3; Fe2+; L-Lactate; CO2; Sulfate; Mn2+.
Boundary reactions, cytosol, both ways: Biomass.